Nucleotide metabolism - Thermosipho ferrireducens
KEGG pathway tfe01232
Organism: Thermosipho ferrireducens (Prokaryotes > Bacteria > Thermotogota > Thermosipho)
Derived from the reference map by orthology, which does not show that the pathway is active here.
Class: Pathway map

[Guanine ribonucleotide biosynthesis, IMP => GDP,GTP (module M00050, complete in this genome)]
1. IMP => Xanthosine 5'-phosphate. IMP + NAD+ + H2O <=> Xanthosine 5'-phosphate + NADH + H+ (R01130, EC 1.1.1.205). Catalysed by IMP dehydrogenase: guaB (JYK00_07165).
2. Xanthosine 5'-phosphate => GMP. ATP + Xanthosine 5'-phosphate + Ammonia <=> AMP + Diphosphate + GMP (R01230, EC 6.3.5.2). Catalysed by GMP synthase (glutamine-hydrolysing): guaA (JYK00_03665). Alternatively: ATP + Xanthosine 5'-phosphate + L-Glutamine + H2O <=> AMP + Diphosphate + GMP + L-Glutamate (R01231, EC 6.3.5.2). Catalysed by GMP synthase (glutamine-hydrolysing): guaA.
3. GMP <=> GDP. ATP + GMP <=> ADP + GDP (R00332, EC 2.7.4.8). Catalysed by guanylate kinase: gmk (JYK00_08720).
4. GDP <=> GTP. ATP + GDP <=> ADP + GTP (R00330, EC 2.7.4.6). Catalysed by nucleoside-diphosphate kinase: ndk (JYK00_04730).

[Pyrimidine ribonucleotide biosynthesis, UMP => UDP/UTP,CDP/CTP (module M00052, complete in this genome)]
1. UMP <=> UDP. ATP + UMP <=> ADP + UDP (R00158, EC 2.7.4.22). Catalysed by uridylate kinase: JYK00_01590.
2. UDP <=> UTP. ATP + UDP <=> ADP + UTP (R00156, EC 2.7.4.6). Catalysed by nucleoside-diphosphate kinase: ndk.
3. UTP => CTP. ATP + UTP + Ammonia <=> ADP + Orthophosphate + CTP (R00571, EC 6.3.4.2). Catalysed by CTP synthase: JYK00_02585. Alternatively: ATP + UTP + L-Glutamine + H2O <=> ADP + Orthophosphate + CTP + L-Glutamate (R00573, EC 6.3.4.2). Catalysed by CTP synthase: JYK00_02585.
4. CTP <=> CDP. ATP + CDP <=> ADP + CTP (R00570, EC 2.7.4.6). Catalysed by nucleoside-diphosphate kinase: ndk.

[Adenine ribonucleotide biosynthesis, IMP => ADP,ATP (module M00049, complete in this genome)]
1. IMP => N6-(1,2-Dicarboxyethyl)-AMP. GTP + IMP + L-Aspartate <=> GDP + Orthophosphate + N6-(1,2-Dicarboxyethyl)-AMP (R01135, EC 6.3.4.4). Catalysed by adenylosuccinate synthase: JYK00_00745.
2. N6-(1,2-Dicarboxyethyl)-AMP => AMP. N6-(1,2-Dicarboxyethyl)-AMP <=> Fumarate + AMP (R01083, EC 4.3.2.2). Catalysed by adenylosuccinate lyase: JYK00_05465.
3. AMP <=> ADP. ATP + AMP <=> 2 ADP (R00127, EC 2.7.4.3). Catalysed by adenylate kinase: JYK00_04120.
4. ADP <=> ATP. ATP + NDP <=> ADP + Nucleoside triphosphate (R00331, EC 2.7.4.6). Catalysed by nucleoside-diphosphate kinase: ndk.

[Deoxyribonucleotide biosynthesis, ADP/GDP/CDP/UDP => dATP/dGTP/dCTP/dUTP (module M00053, partly present)]
1. ADP => dADP. dADP + Thioredoxin disulfide + H2O <=> Thioredoxin + ADP (R02017, EC 1.17.4.1). Catalysed by ribonucleoside-diphosphate reductase alpha chain: JYK00_02070.
2. dADP <=> dATP. ATP + dADP <=> ADP + dATP (R01137, EC 2.7.4.6). Catalysed by nucleoside-diphosphate kinase: ndk.
3. New starting compound: GDP => dGDP. dGDP + Thioredoxin disulfide + H2O <=> GDP + Thioredoxin (R02019, EC 1.17.4.1). Catalysed by ribonucleoside-diphosphate reductase alpha chain: JYK00_02070.
4. dGDP <=> dGTP. ATP + dGDP <=> ADP + dGTP (R01857, EC 2.7.4.6). Catalysed by nucleoside-diphosphate kinase: ndk.
5. New starting compound: CDP => dCDP. dCDP + Thioredoxin disulfide + H2O <=> Thioredoxin + CDP (R02024, EC 1.17.4.1). Catalysed by ribonucleoside-diphosphate reductase alpha chain: JYK00_02070.
6. dCDP <=> dCTP. ATP + dCDP <=> ADP + dCTP (R02326, EC 2.7.4.6). Catalysed by nucleoside-diphosphate kinase: ndk.
7. New starting compound: UDP <=> dUDP. dUDP + Thioredoxin disulfide + H2O <=> Thioredoxin + UDP (R02018, EC 1.17.4.1). Catalysed by ribonucleoside-diphosphate reductase alpha chain: JYK00_02070.
8. dUDP <=> dUTP. ATP + dUDP <=> ADP + dUTP (R02331, EC 2.7.4.6). Catalysed by nucleoside-diphosphate kinase: ndk.

[Pyrimidine deoxyribonucleotide biosynthesis, UDP => dTTP (module M00938, partly present)]
1. UDP <=> dUDP. Reaction R02018 (JYK00_02070), as in step 7 of module M00053.
2. dUDP <=> dUTP. Reaction R02331 (ndk), as in step 8 of module M00053.
3. dUTP => dUMP. Reaction R02100. No gene is listed for this step.
4. dUMP => dTMP. 5,10-Methylenetetrahydrofolate + dUMP + NADPH + H+ <=> Tetrahydrofolate + dTMP + NADP+ (R06613, EC 2.1.1.148). Catalysed by thymidylate synthase (FAD): JYK00_09635.
5. dTMP => dTDP. ATP + dTMP <=> ADP + dTDP (R02094, EC 2.7.4.9). Catalysed by dTMP kinase: tmk (JYK00_03240).
6. dTDP <=> dTTP. ATP + dTDP <=> ADP + dTTP (R02093, EC 2.7.4.6). Catalysed by nucleoside-diphosphate kinase: ndk.

[Adenine ribonucleotide degradation, AMP => Urate (module M00958, partly present)]
1. AMP => IMP. Reaction R00181. No gene is listed for this step.
2. IMP => Inosine. IMP + H2O <=> Inosine + Orthophosphate (R01126, EC 3.1.3.5). Catalysed by 5'/3'-nucleotidase: surE (JYK00_02495); 5'-nucleotidase / UDP-sugar diphosphatase: JYK00_00085.
3. From the substrate of step 1: AMP => Adenosine. AMP + H2O <=> Adenosine + Orthophosphate (R00183, EC 3.1.3.5). Catalysed by 5'/3'-nucleotidase: surE; 5'-nucleotidase / UDP-sugar diphosphatase: JYK00_00085.
4. Adenosine => Inosine. Adenosine + H2O <=> Inosine + Ammonia (R01560, EC 3.5.4.4). Catalysed by purine-nucleoside/S-methyl-5'-thioadenosine phosphorylase / adenosine deaminase: pgeF (JYK00_02600), pgeF (JYK00_07525).
5. Inosine <=> Hypoxanthine. Inosine + Orthophosphate <=> Hypoxanthine + alpha-D-Ribose 1-phosphate (R01863, EC 2.4.2.1). Catalysed by purine-nucleoside phosphorylase: JYK00_03320, JYK00_08855; purine-nucleoside/S-methyl-5'-thioadenosine phosphorylase / adenosine deaminase: pgeF.
6. Hypoxanthine => Xanthine. Reaction R01768 or R01769. No gene is listed for this step.
7. Xanthine => Urate. Reaction R02103 or R02107. No gene is listed for this step.

[Guanine ribonucleotide degradation, GMP => Urate (module M00959, partly present)]
1. GMP => Guanosine. GMP + H2O <=> Guanosine + Orthophosphate (R01227, EC 3.1.3.5). Catalysed by 5'/3'-nucleotidase: surE; 5'-nucleotidase / UDP-sugar diphosphatase: JYK00_00085.
2. Guanosine <=> Guanine. Guanosine + Orthophosphate <=> Guanine + alpha-D-Ribose 1-phosphate (R02147, EC 2.4.2.1). Catalysed by purine-nucleoside phosphorylase: JYK00_03320, JYK00_08855; purine-nucleoside/S-methyl-5'-thioadenosine phosphorylase / adenosine deaminase: pgeF.
3. Guanine => Xanthine. Reaction R01676. No gene is listed for this step.
4. Xanthine => Urate. Reaction R02103 or R02107. No gene is listed for this step.

[Further reactions]
- Adenine <=> AMP. AMP + Diphosphate <=> Adenine + 5-Phospho-alpha-D-ribose 1-diphosphate (R00190, EC 2.4.2.7). Catalysed by adenine phosphoribosyltransferase: JYK00_06705.
- Adenine => Hypoxanthine. Adenine + H2O <=> Hypoxanthine + Ammonia (R01244, EC 3.5.4.2). Catalysed by adenine deaminase: ade (JYK00_07895).
- Hypoxanthine => IMP. IMP + Diphosphate <=> Hypoxanthine + 5-Phospho-alpha-D-ribose 1-diphosphate (R01132, EC 2.4.2.8). Catalysed by hypoxanthine phosphoribosyltransferase: hpt (JYK00_09305).
- Deoxyguanosine => dGMP. ATP + Deoxyguanosine <=> ADP + dGMP (R01967, EC 2.7.1.113). Catalysed by deoxyguanosine kinase: JYK00_01790.
- dGMP => Deoxyguanosine. dGMP + H2O <=> Deoxyguanosine + Orthophosphate (R01968, EC 3.1.3.5). Catalysed by 5'/3'-nucleotidase: surE; 5'-nucleotidase / UDP-sugar diphosphatase: JYK00_00085.
- Deoxyguanosine <=> Guanine. Deoxyguanosine + Orthophosphate <=> Guanine + 2-Deoxy-D-ribose 1-phosphate (R01969, EC 2.4.2.1). Catalysed by purine-nucleoside phosphorylase: JYK00_03320, JYK00_08855.
- Guanine => GMP. GMP + Diphosphate <=> Guanine + 5-Phospho-alpha-D-ribose 1-diphosphate (R01229, EC 2.4.2.8). Catalysed by hypoxanthine phosphoribosyltransferase: hpt.
- dGMP <=> dGDP. ATP + dGMP <=> ADP + dGDP (R02090, EC 2.7.4.8). Catalysed by guanylate kinase: gmk.
- Uracil => UMP. UMP + Diphosphate <=> Uracil + 5-Phospho-alpha-D-ribose 1-diphosphate (R00966, EC 2.4.2.9). Catalysed by uracil phosphoribosyltransferase: upp (JYK00_06560).
- UMP => Uridine. UMP + H2O <=> Uridine + Orthophosphate (R00963, EC 3.1.3.5). Catalysed by 5'/3'-nucleotidase: surE; 5'-nucleotidase / UDP-sugar diphosphatase: JYK00_00085.
- Uridine => UMP. ATP + Uridine <=> ADP + UMP (R00964, EC 2.7.1.48). Catalysed by uridine kinase: udk (JYK00_06220), JYK00_07730, JYK00_09385.
- Uridine => UMP. GTP + Uridine <=> GDP + UMP (R00968, EC 2.7.1.48). Catalysed by uridine kinase: udk, JYK00_07730, JYK00_09385.
- Uridine <=> Uracil. Uridine + Orthophosphate <=> Uracil + alpha-D-Ribose 1-phosphate (R01876, EC 2.4.2.2). Catalysed by pyrimidine-nucleoside phosphorylase: JYK00_06715.
- CMP => Cytidine. CMP + H2O <=> Cytidine + Orthophosphate (R00511, EC 3.1.3.5). Catalysed by 5'/3'-nucleotidase: surE; 5'-nucleotidase / UDP-sugar diphosphatase: JYK00_00085.
- Cytidine => CMP. ATP + Cytidine <=> ADP + CMP (R00513, EC 2.7.1.48). Catalysed by uridine kinase: udk, JYK00_07730, JYK00_09385.
- CMP <=> CDP. ATP + CMP <=> ADP + CDP (R00512, EC 2.7.4.25). Catalysed by CMP/dCMP kinase: JYK00_07975.
- Cytidine => CMP. GTP + Cytidine <=> GDP + CMP (R00517, EC 2.7.1.48). Catalysed by uridine kinase: udk, JYK00_07730, JYK00_09385.
- Cytidine => Uridine. Cytidine + H2O <=> Uridine + Ammonia (R01878, EC 3.5.4.5). Catalysed by cytidine deaminase: JYK00_00265.
- Cytidine <=> Cytosine. Cytidine + Orthophosphate <=> Cytosine + alpha-D-Ribose 1-phosphate (R02296, EC 2.4.2.2). Catalysed by pyrimidine-nucleoside phosphorylase: JYK00_06715.
- dCMP => dUMP. dCMP + H2O <=> dUMP + Ammonia (R01663, EC 3.5.4.12). Catalysed by dCMP deaminase: JYK00_07740.
- dUMP => dUDP. ATP + dUMP <=> ADP + dUDP (R02098, EC 2.7.4.9). Catalysed by dTMP kinase: tmk.
- dUMP => Deoxyuridine. dUMP + H2O <=> Deoxyuridine + Orthophosphate (R02102, EC 3.1.3.5). Catalysed by 5'/3'-nucleotidase: surE; 5'-nucleotidase / UDP-sugar diphosphatase: JYK00_00085.
- Deoxyuridine => dUMP. ATP + Deoxyuridine <=> ADP + dUMP (R02099, EC 2.7.1.21). Catalysed by thymidine kinase: JYK00_00415.
- dCMP => Deoxycytidine. dCMP + H2O <=> Deoxycytidine + Orthophosphate (R01664, EC 3.1.3.5). Catalysed by 5'/3'-nucleotidase: surE; 5'-nucleotidase / UDP-sugar diphosphatase: JYK00_00085.
- dCMP <=> dCDP. ATP + dCMP <=> ADP + dCDP (R01665, EC 2.7.4.25). Catalysed by CMP/dCMP kinase: JYK00_07975.
- Deoxycytidine => Deoxyuridine. Deoxycytidine + H2O <=> Deoxyuridine + Ammonia (R02485, EC 3.5.4.5). Catalysed by cytidine deaminase: JYK00_00265.
- dTMP => Thymidine. dTMP + H2O <=> Thymidine + Orthophosphate (R01569, EC 3.1.3.5). Catalysed by 5'/3'-nucleotidase: surE; 5'-nucleotidase / UDP-sugar diphosphatase: JYK00_00085.
- Thymidine => dTMP. ATP + Thymidine <=> ADP + dTMP (R01567, EC 2.7.1.21). Catalysed by thymidine kinase: JYK00_00415.
- Thymidine <=> Thymine. Thymidine + Orthophosphate <=> Thymine + 2-Deoxy-D-ribose 1-phosphate (R01570, EC 2.4.2.2). Catalysed by pyrimidine-nucleoside phosphorylase: JYK00_06715.
- dTTP => dTMP. dTTP + H2O <=> dTMP + Diphosphate (R11323, EC 3.6.1.9, 3.6.1.-). Catalysed by nucleoside triphosphate diphosphatase: mazG (JYK00_06875); nucleoside triphosphate pyrophosphatase: maf (JYK00_04865).
- Adenosine <=> Adenine. Adenosine + Orthophosphate <=> Adenine + alpha-D-Ribose 1-phosphate (R01561, EC 2.4.2.1). Catalysed by purine-nucleoside phosphorylase: JYK00_03320, JYK00_08855; purine-nucleoside/S-methyl-5'-thioadenosine phosphorylase / adenosine deaminase: pgeF.
- Xanthine => Xanthosine 5'-phosphate. Xanthosine 5'-phosphate + Diphosphate <=> Xanthine + 5-Phospho-alpha-D-ribose 1-diphosphate (R02142, EC 2.4.2.8). Catalysed by hypoxanthine phosphoribosyltransferase: hpt.
- Xanthosine 5'-phosphate => Xanthosine. Xanthosine 5'-phosphate + H2O <=> Xanthosine + Orthophosphate (R02719, EC 3.1.3.5). Catalysed by 5'/3'-nucleotidase: surE; 5'-nucleotidase / UDP-sugar diphosphatase: JYK00_00085.
- Xanthosine <=> Xanthine. Xanthosine + Orthophosphate <=> Xanthine + alpha-D-Ribose 1-phosphate (R02297, EC 2.4.2.1). Catalysed by purine-nucleoside phosphorylase: JYK00_03320, JYK00_08855.
- ATP => AMP. ATP + H2O <=> AMP + Diphosphate (R00087, EC 3.6.1.9). Catalysed by nucleoside triphosphate diphosphatase: mazG.
- ATP => dATP. ATP + Formate <=> dATP + CO2 + H2O (R11634, EC 1.1.98.6). Catalysed by ribonucleoside-triphosphate reductase (formate): JYK00_01710.
- GTP => GMP. GTP + H2O <=> GMP + Diphosphate (R00426, EC 3.6.1.9). Catalysed by nucleoside triphosphate diphosphatase: mazG.
- GTP => dGTP. GTP + Formate <=> dGTP + CO2 + H2O (R11633, EC 1.1.98.6). Catalysed by ribonucleoside-triphosphate reductase (formate): JYK00_01710.
- UTP => UMP. UTP + H2O <=> UMP + Diphosphate (R00662, EC 3.6.1.9, 3.6.1.-). Catalysed by nucleoside triphosphate diphosphatase: mazG; nucleoside triphosphate pyrophosphatase: maf.
- UTP => dUTP. UTP + Formate <=> dUTP + CO2 + H2O (R11635, EC 1.1.98.6). Catalysed by ribonucleoside-triphosphate reductase (formate): JYK00_01710.
- CTP => CMP. CTP + H2O <=> CMP + Diphosphate (R00515, EC 3.6.1.9, 3.6.1.-). Catalysed by nucleoside triphosphate diphosphatase: mazG; nucleoside triphosphate pyrophosphatase: maf.
- CTP => dCTP. CTP + Formate <=> dCTP + CO2 + H2O (R11636, EC 1.1.98.6). Catalysed by ribonucleoside-triphosphate reductase (formate): JYK00_01710.
- XTP => Xanthosine 5'-phosphate. XTP + H2O <=> Xanthosine 5'-phosphate + Diphosphate (R02720, EC 3.6.1.66). Catalysed by XTP/dITP diphosphohydrolase: rdgB (JYK00_06085).
- dIDP <=> dITP. ATP + dIDP <=> ADP + dITP (R03530, EC 2.7.4.6). Catalysed by nucleoside-diphosphate kinase: ndk.
- dITP => 2'-Deoxyinosine 5'-phosphate. dITP + H2O <=> 2'-Deoxyinosine 5'-phosphate + Diphosphate (R03531, EC 3.6.1.66). Catalysed by XTP/dITP diphosphohydrolase: rdgB.
- 2'-Deoxyinosine 5'-phosphate => Deoxyinosine. 2'-Deoxyinosine 5'-phosphate + H2O <=> Deoxyinosine + Orthophosphate (R12958, EC 3.1.3.5). Catalysed by 5'/3'-nucleotidase: surE; 5'-nucleotidase / UDP-sugar diphosphatase: JYK00_00085.
- Deoxyinosine <=> Hypoxanthine. Deoxyinosine + Orthophosphate <=> Hypoxanthine + 2-Deoxy-D-ribose 1-phosphate (R02748, EC 2.4.2.1). Catalysed by purine-nucleoside phosphorylase: JYK00_03320, JYK00_08855.
- IDP <=> ITP. ATP + IDP <=> ADP + ITP (R00722, EC 2.7.4.6). Catalysed by nucleoside-diphosphate kinase: ndk.
- dAMP <=> dADP. ATP + dAMP <=> ADP + dADP (R01547, EC 2.7.4.3). Catalysed by adenylate kinase: JYK00_04120.
- dAMP => Deoxyadenosine. dAMP + H2O <=> Deoxyadenosine + Orthophosphate (R02088, EC 3.1.3.5). Catalysed by 5'/3'-nucleotidase: surE; 5'-nucleotidase / UDP-sugar diphosphatase: JYK00_00085.
- Deoxyadenosine <=> Adenine. Deoxyadenosine + Orthophosphate <=> Adenine + 2-Deoxy-D-ribose 1-phosphate (R02557, EC 2.4.2.1). Catalysed by purine-nucleoside phosphorylase: JYK00_03320, JYK00_08855.

[Modules complete in this genome]
- Adenine ribonucleotide biosynthesis, IMP => ADP,ATP (M00049)
- Guanine ribonucleotide biosynthesis, IMP => GDP,GTP (M00050)
- Pyrimidine ribonucleotide biosynthesis, UMP => UDP/UTP,CDP/CTP (M00052)
